One subsystem of output_orthofinder_from_creinhardtii (svooss/iSO1949_N_oceanica-GEM), a genome-scale metabolic model of Chlamydomonas reinhardtii: 9 reactions and 36 genes.

- L-Serine + Acetyl-CoA => O-Acetyl-L-serine + CoA in the chloroplast. serine O-acetyltransferase (EC 2.3.1.30), encoded by Cre17.g713850.t1.1 or Cre10.g466750.t1.1 or Cre10.g466750.t2.1.
- L-Serine + Acetyl-CoA => O-Acetyl-L-serine + CoA in the mitochondria. serine O-acetyltransferase, mitochondria (EC 2.3.1.30), encoded by Cre17.g713850.t1.1 or Cre10.g466750.t1.1 or Cre10.g466750.t2.1.
- 3'-Phosphoadenylyl sulfate + H2O => Adenosine 5'-phosphosulfate + Phosphate in the cytosol. 3'-Phospho-5'-adenylyl sulfate 3'-phosphohydrolase (EC 3.1.3.7), encoded by Cre08.g376100.t1.2 or Cre01.g030250.t1.2.
- HSO3- + O2 + H2O => Sulfate + Hydrogen peroxide + H+ in the cytosol. sulfite oxidase (EC 1.8.3.1), encoded by Cre04.g217929.t1.1.
- HSO3- + O2 + H2O => Sulfate + Hydrogen peroxide + H+ in the mitochondria. sulfite oxidase, mitochondria (EC 1.8.3.1), encoded by Cre04.g217929.t1.1.
- HSO3- + 6 Reduced ferredoxin => Hydrogen sulfide + 6 Oxidized ferredoxin + 3 H2O + 6 H+ in the chloroplast. sulfite reductase (ferredoxin), encoded by (Cre08.g365692.t1.1 or Cre16.g693202.t1.1) and (Cre01.g006100.t1.2 or Cre12.g487900.t1.2 or Cre06.g291650.t1.2).
- 3 H+ + 3 NADPH + HSO3- => 3 H2O + Hydrogen sulfide + 3 NADP+ in the cytosol. sulfite reductase (NADPH2), encoded by Cre03.g180300.t1.2.
- 3'-Phosphoadenylyl sulfate + Phenol <=> Adenosine 3',5'-bisphosphate + Aryl sulfate in the cytosol. 3'-Phosphoadenylylsulfate:phenol sulfotransferase, encoded by Cre09.g401960.t1.1.
- Aryl sulfate + H2O => Phenol + Sulfate + 2 H+ in the cytosol. aryl-sulfate sulfohydrolase, encoded by Cre16.g671400.t1.2 or Cre16.g671350.t1.2 or Cre10.g430200.t1.2 or Cre10.g430200.t2.1 or Cre01.g012100.t1.1 or Cre10.g431800.t1.2 or Cre01.g012126.t1.2 or Cre01.g012126.t2.1 or Cre04.g226050.t1.1 or Cre04.g226550.t1.2 or Cre04.g226550.t2.1 or Cre04.g226600.t1.1 or Cre05.g239750.t1.2 or Cre05.g239900.t1.1 or Cre06.g293800.t1.1 or Cre07.g328500.t1.1 or Cre05.g239800.t1.1 or Cre05.g239800.t2.1 or Cre01.g011901.t1.1 or Cre02.g085850.t1.1 or Cre02.g086000.t1.1 or Cre10.g432600.t1.1 or Cre02.g090550.t1.1.

Genes: Cre17.g713850.t1.1, Cre10.g466750.t1.1, Cre10.g466750.t2.1, Cre09.g401960.t1.1, Cre16.g671400.t1.2, Cre16.g671350.t1.2, Cre10.g430200.t1.2, Cre10.g430200.t2.1, Cre01.g012100.t1.1, Cre10.g431800.t1.2, Cre01.g012126.t1.2, Cre01.g012126.t2.1, Cre04.g226050.t1.1, Cre04.g226550.t1.2, Cre04.g226550.t2.1, Cre04.g226600.t1.1, Cre05.g239750.t1.2, Cre05.g239900.t1.1, Cre06.g293800.t1.1, Cre07.g328500.t1.1, Cre05.g239800.t1.1, Cre05.g239800.t2.1, Cre01.g011901.t1.1, Cre02.g085850.t1.1, Cre02.g086000.t1.1, Cre10.g432600.t1.1, Cre02.g090550.t1.1, Cre08.g376100.t1.2, Cre01.g030250.t1.2, Cre04.g217929.t1.1, Cre08.g365692.t1.1, Cre16.g693202.t1.1, Cre01.g006100.t1.2, Cre12.g487900.t1.2, Cre06.g291650.t1.2, Cre03.g180300.t1.2

Subsystem: Sulfur metabolism